KBase model GCF_000091545.1: Glyoxylate and dicarboxylate metabolism
Organism: Thermus thermophilus HB8
9 reactions and 7 genes.
The model file names no subsystems; reactions are grouped by the subsystem or pathway that their identifiers have in BiGG, VMH, KEGG or MetaCyc, so a group may be only a fragment of its pathway.

- Isocitrate <=> Succinate + Glyoxalate in the cytosol. isocitrate glyoxylate-lyase (succinate-forming) (EC 4.1.3.1), encoded by aceA [TTHA1836].
- NADP + Glycolate <=> NADPH + Glyoxalate + H+ in the cytosol. Glycolate:NADP+ oxidoreductase (EC 1.1.1.26, 1.1.1.79), encoded by TTH_RS04075 [TTHA0786].
- NAD + Glycolate <=> NADH + Glyoxalate + H+ in the cytosol. Glycolate:NAD+ oxidoreductase (EC 1.1.1.26, 1.1.1.29, 1.1.99.14), encoded by TTH_RS04075 [TTHA0786].
- 4-Hydroxy-2-oxoglutarate <=> Pyruvate + Glyoxalate in the cytosol. 4-hydroxy-2-oxoglutarate glyoxylate-lyase (pyruvate-forming) (EC 4.1.3.16, 4.1.3.42), encoded by TTH_RS10350 [TTHB072].
- H2O + 10-Formyltetrahydrofolate => Formate + H+ + Tetrahydrofolate in the cytosol. 10-Formyltetrahydrofolate amidohydrolase (EC 3.5.1.10), encoded by purU [TTHA1321].
- NAD + Formate => NADH + CO2 in the cytosol. Formate:NAD+ oxidoreductase (EC 1.17.1.9, 1.2.1.2), encoded by fdhD [TTHB196].
- H2O + 2-Phosphoglycolate => Phosphate + Glycolate in the cytosol. 2-Phosphoglycolate phosphohydrolase (EC 3.1.3.18), encoded by TTH_RS09255 [TTHA1823].
- O2 + Glycolate => H2O2 + Glyoxalate in the cytosol. Glycolate:oxygen 2-oxidoreductase (EC 1.1.3.15), encoded by TTH_RS02635 [TTHA0505].
- H2O + NAD + Glycolaldehyde => NADH + 2 H+ + Glycolate in the cytosol. glycolaldehyde:NAD+ oxidoreductase (EC 1.2.1.21), no gene assigned.